One subsystem of AGORA2 Escherichia coli 1827 70, a genome-scale metabolic model of Escherichia coli 1827 70, version 2.01: 1141 reactions (part 2 of 6).

- Adenosylcobalamin [periplasm] + ATP [cytosol] + H2O [cytosol] → Adenosylcobalamin [cytosol] + ADP [cytosol] + H+ [cytosol] + phosphate [cytosol]. Adenosylcobalamin transport via ABC system, periplasmatic, no gene assigned.
- Adenosylcobalamin [cytosol] → Adenosylcobalamin [periplasm]. Release of B12 by SIMPle Diffusion, periplasmatic, no gene assigned.
- 2-Oxoglutarate [extracellular space] ⇌ 2-Oxoglutarate [periplasm]. 2-Oxoglutarate diffusion extracellular to periplasm, no gene assigned.
- 2-Oxoglutarate [periplasm] + H+ [periplasm] ⇌ 2-Oxoglutarate [cytosol] + H+ [cytosol]. 2-oxoglutarate reversible transport via symport, periplasmatic, no gene assigned.
- L-alanyl-L-aspartate [extracellular space] ⇌ L-alanyl-L-aspartate [periplasm]. L-alanyl-L-aspartate diffusion extracellular to periplasm, no gene assigned.
- L-alanyl-L-aspartate [periplasm] + ATP [cytosol] + H2O [cytosol] → ADP [cytosol] + L-alanyl-L-aspartate [cytosol] + H+ [cytosol] + phosphate [cytosol]. L-alanyl-L-aspartate transport via ABC system, periplasmatic, no gene assigned.
- L-alanyl-L-glutamine [extracellular space] ⇌ L-alanyl-L-glutamine [periplasm]. L-alanyl-L-glutamine diffusion extracellular to periplasm, no gene assigned.
- L-alanyl-L-glutamine [periplasm] + ATP [cytosol] + H2O [cytosol] → ADP [cytosol] + L-alanyl-L-glutamine [cytosol] + H+ [cytosol] + phosphate [cytosol]. L-alanyl-L-glutamine transport via ABC system, periplasmatic, no gene assigned.
- L-alanyl-L-glutamate [extracellular space] ⇌ L-alanyl-L-glutamate [periplasm]. L-alanyl-L-glutamate diffusion extracellular to periplasm, no gene assigned.
- L-alanyl-L-glutamate [periplasm] + ATP [cytosol] + H2O [cytosol] → ADP [cytosol] + L-alanyl-L-glutamate [cytosol] + H+ [cytosol] + phosphate [cytosol]. L-alanyl-L-glutamate transport via ABC system, periplasmatic, no gene assigned.
- L-alanylglycine [extracellular space] ⇌ L-alanylglycine [periplasm]. L-alanylglycine diffusion extracellular to periplasm, no gene assigned.
- L-alanylglycine [periplasm] + ATP [cytosol] + H2O [cytosol] → ADP [cytosol] + L-alanylglycine [cytosol] + H+ [cytosol] + phosphate [cytosol]. L-alanylglycine transport via ABC system, periplasmatic, no gene assigned.
- L-alanyl-L-histidine [extracellular space] ⇌ L-alanyl-L-histidine [periplasm]. L-alanyl-L-histidine diffusion extracellular to periplasm, no gene assigned.
- L-alanyl-L-histidine [periplasm] + ATP [cytosol] + H2O [cytosol] → ADP [cytosol] + L-alanyl-L-histidine [cytosol] + H+ [cytosol] + phosphate [cytosol]. L-alanyl-L-histidine transport via ABC system, periplasmatic, no gene assigned.
- L-alanyl-L-leucine [extracellular space] ⇌ L-alanyl-L-leucine [periplasm]. L-alanyl-L-leucine diffusion extracellular to periplasm, no gene assigned.
- L-alanyl-L-leucine [periplasm] + ATP [cytosol] + H2O [cytosol] → ADP [cytosol] + L-alanyl-L-leucine [cytosol] + H+ [cytosol] + phosphate [cytosol]. L-alanyl-L-leucine transport via ABC system, periplasmatic, no gene assigned.
- L-alanyl-L-threonine [extracellular space] ⇌ L-alanyl-L-threonine [periplasm]. L-alanyl-L-threonine diffusion extracellular to periplasm, no gene assigned.
- L-alanyl-L-threonine [periplasm] + ATP [cytosol] + H2O [cytosol] → ADP [cytosol] + L-alanyl-L-threonine [cytosol] + H+ [cytosol] + phosphate [cytosol]. L-alanyl-L-threonine transport via ABC system, periplasmatic, no gene assigned.
- D-alanine [extracellular space] ⇌ D-alanine [periplasm]. D-alanine diffusion extracellular to periplasm, no gene assigned.
- D-alanine [periplasm] + H+ [periplasm] ⇌ D-alanine [cytosol] + H+ [cytosol]. D-Alanine Transport via Proton Symport, periplasmatic, no gene assigned.
- L-alanine [extracellular space] ⇌ L-alanine [periplasm]. L-alanine diffusion extracellular to periplasm, no gene assigned.
- L-alanine [periplasm] ⇌ L-alanine [cytosol]. Transport of Alanine via Pat4, periplasmatic, no gene assigned.
- L-alanine [periplasm] + H+ [periplasm] → L-alanine [cytosol] + H+ [cytosol]. L-alanine transport in via proton symport, periplasmatic, no gene assigned.
- Allantoin [extracellular space] ⇌ Allantoin [periplasm]. Allantoin diffusion extracellular to periplasm, no gene assigned.
- Allantoin [periplasm] + H+ [periplasm] ⇌ Allantoin [cytosol] + H+ [cytosol]. Allatoin transport in via proton symport, periplasmatic, no gene assigned.
- 4-Hydroxyalprazolam Glucuronide [extracellular space] ⇌ 4-Hydroxyalprazolam Glucuronide [periplasm]. 4-Hydroxyalprazolam Glucuronide diffusion extracellular to periplasm, no gene assigned.
- 4-Hydroxyalprazolam Glucuronide [periplasm] + H+ [periplasm] → 4-Hydroxyalprazolam Glucuronide [cytosol] + H+ [cytosol]. Glucuronate transport in via proton symport 4-Hydroxyalprazolam Glucuronide, periplasmatic, no gene assigned.
- 4-Hydroxyalprazolam [cytosol] → 4-Hydroxyalprazolam [periplasm]. beta-glucuronidase reaction product export 4-Hydroxyalprazolam, periplasmatic, no gene assigned.
- 4-Hydroxyalprazolam [extracellular space] ⇌ 4-Hydroxyalprazolam [periplasm]. 4-Hydroxyalprazolam diffusion extracellular to periplasm, no gene assigned.
- Alpha-Hydroxyalprazolam Glucuronide [extracellular space] ⇌ Alpha-Hydroxyalprazolam Glucuronide [periplasm]. Alpha-Hydroxyalprazolam Glucuronide diffusion extracellular to periplasm, no gene assigned.
- Alpha-Hydroxyalprazolam Glucuronide [periplasm] + H+ [periplasm] → Alpha-Hydroxyalprazolam Glucuronide [cytosol] + H+ [cytosol]. Glucuronate transport in via proton symport Alpha-Hydroxyalprazolam Glucuronide, periplasmatic, no gene assigned.
- Alpha-Hydroxyalprazolam [cytosol] → Alpha-Hydroxyalprazolam [periplasm]. beta-glucuronidase reaction product export Alpha-Hydroxyalprazolam, periplasmatic, no gene assigned.
- Alpha-Hydroxyalprazolam [extracellular space] ⇌ Alpha-Hydroxyalprazolam [periplasm]. Alpha-Hydroxyalprazolam diffusion extracellular to periplasm, no gene assigned.
- Desmethylalfentanil Glucuronide (AM14 Glucuronide) [extracellular space] ⇌ Desmethylalfentanil Glucuronide (AM14 Glucuronide) [periplasm]. Desmethylalfentanil Glucuronide (AM14 Glucuronide) diffusion extracellular to periplasm, no gene assigned.
- Desmethylalfentanil Glucuronide (AM14 Glucuronide) [periplasm] + H+ [periplasm] → Desmethylalfentanil Glucuronide (AM14 Glucuronide) [cytosol] + H+ [cytosol]. Glucuronate transport in via proton symport Desmethylalfentanil Glucuronide (AM14 Glucuronide), periplasmatic, no gene assigned.
- Desmethylalfentanil (AM14) [cytosol] → Desmethylalfentanil (AM14) [periplasm]. beta-glucuronidase reaction product export Desmethylalfentanil (AM14), periplasmatic, no gene assigned.
- Desmethylalfentanil (AM14) [extracellular space] ⇌ Desmethylalfentanil (AM14) [periplasm]. Desmethylalfentanil (AM14) diffusion extracellular to periplasm, no gene assigned.
- AM1c (cyclosporine) [cytosol] → AM1c (cyclosporine) [periplasm]. beta-glucuronidase reaction product export AM1c (cyclosporine), periplasmatic, no gene assigned.
- AM1c (cyclosporine) [extracellular space] ⇌ AM1c (cyclosporine) [periplasm]. AM1c (cyclosporine) diffusion extracellular to periplasm, no gene assigned.
- AM1c-glucuronide (cyclosporine) [extracellular space] ⇌ AM1c-glucuronide (cyclosporine) [periplasm]. AM1c-glucuronide (cyclosporine) diffusion extracellular to periplasm, no gene assigned.
- AM1c-glucuronide (cyclosporine) [periplasm] + H+ [periplasm] → AM1c-glucuronide (cyclosporine) [cytosol] + H+ [cytosol]. Glucuronate transport in via proton symport AM1c-glucuronide (cyclosporine), periplasmatic, no gene assigned.
- N-(4-Hydroxyphenyl)Propanamide Glucuronide (AM5 Glucuronide) [extracellular space] ⇌ N-(4-Hydroxyphenyl)Propanamide Glucuronide (AM5 Glucuronide) [periplasm]. N-(4-Hydroxyphenyl)Propanamide Glucuronide (AM5 Glucuronide) diffusion extracellular to periplasm, no gene assigned.
- N-(4-Hydroxyphenyl)Propanamide Glucuronide (AM5 Glucuronide) [periplasm] + H+ [periplasm] → N-(4-Hydroxyphenyl)Propanamide Glucuronide (AM5 Glucuronide) [cytosol] + H+ [cytosol]. Glucuronate transport in via proton symport N-(4-Hydroxyphenyl)Propanamide Glucuronide (AM5 Glucuronide), periplasmatic, no gene assigned.
- N-(4-Hydroxyphenyl)Propanamide (AM5) [cytosol] → N-(4-Hydroxyphenyl)Propanamide (AM5) [periplasm]. beta-glucuronidase reaction product export N-(4-Hydroxyphenyl)Propanamide (AM5), periplasmatic, no gene assigned.
- N-(4-Hydroxyphenyl)Propanamide (AM5) [extracellular space] ⇌ N-(4-Hydroxyphenyl)Propanamide (AM5) [periplasm]. N-(4-Hydroxyphenyl)Propanamide (AM5) diffusion extracellular to periplasm, no gene assigned.
- Desmethylnoralfentanil Glucuronide (AM6 Glucuronide) [extracellular space] ⇌ Desmethylnoralfentanil Glucuronide (AM6 Glucuronide) [periplasm]. Desmethylnoralfentanil Glucuronide (AM6 Glucuronide) diffusion extracellular to periplasm, no gene assigned.
- Desmethylnoralfentanil Glucuronide (AM6 Glucuronide) [periplasm] + H+ [periplasm] → Desmethylnoralfentanil Glucuronide (AM6 Glucuronide) [cytosol] + H+ [cytosol]. Glucuronate transport in via proton symport Desmethylnoralfentanil Glucuronide (AM6 Glucuronide), periplasmatic, no gene assigned.
- Desmethylnoralfentanil (AM6) [cytosol] → Desmethylnoralfentanil (AM6) [periplasm]. beta-glucuronidase reaction product export Desmethylnoralfentanil (AM6), periplasmatic, no gene assigned.
- Desmethylnoralfentanil (AM6) [extracellular space] ⇌ Desmethylnoralfentanil (AM6) [periplasm]. Desmethylnoralfentanil (AM6) diffusion extracellular to periplasm, no gene assigned.
- Carboxylamiodarone Glucuronide (M19) [extracellular space] ⇌ Carboxylamiodarone Glucuronide (M19) [periplasm]. Carboxylamiodarone Glucuronide (M19) diffusion extracellular to periplasm, no gene assigned.
- Carboxylamiodarone Glucuronide (M19) [periplasm] + H+ [periplasm] → Carboxylamiodarone Glucuronide (M19) [cytosol] + H+ [cytosol]. Glucuronate transport in via proton symport Carboxylamiodarone Glucuronide (M19), periplasmatic, no gene assigned.
- Carboxylamiodarone (M12) [cytosol] → Carboxylamiodarone (M12) [periplasm]. beta-glucuronidase reaction product export Carboxylamiodarone (M12), periplasmatic, no gene assigned.
- Carboxylamiodarone (M12) [extracellular space] ⇌ Carboxylamiodarone (M12) [periplasm]. Carboxylamiodarone (M12) diffusion extracellular to periplasm, no gene assigned.
- Amiodarone Glucuronide (M16) [extracellular space] ⇌ Amiodarone Glucuronide (M16) [periplasm]. Amiodarone Glucuronide (M16) diffusion extracellular to periplasm, no gene assigned.
- Amiodarone Glucuronide (M16) [periplasm] + H+ [periplasm] → Amiodarone Glucuronide (M16) [cytosol] + H+ [cytosol]. Glucuronate transport in via proton symport Amiodarone Glucuronide (M16), periplasmatic, no gene assigned.
- Amiodarone [cytosol] → Amiodarone [periplasm]. beta-glucuronidase reaction product export Amiodarone, periplasmatic, no gene assigned.
- Amiodarone [extracellular space] ⇌ Amiodarone [periplasm]. Amiodarone diffusion extracellular to periplasm, no gene assigned.
- Amantadine M6 Glucuronide [extracellular space] ⇌ Amantadine M6 Glucuronide [periplasm]. Amantadine M6 Glucuronide diffusion extracellular to periplasm, no gene assigned.
- Amantadine M6 Glucuronide [periplasm] + H+ [periplasm] → Amantadine M6 Glucuronide [cytosol] + H+ [cytosol]. Glucuronate transport in via proton symport Amantadine M6 Glucuronide, periplasmatic, no gene assigned.
- Oxidation Product Of M3 M6 [cytosol] → Oxidation Product Of M3 M6 [periplasm]. beta-glucuronidase reaction product export Oxidation Product Of M3 M6, periplasmatic, no gene assigned.
- Oxidation Product Of M3 M6 [extracellular space] ⇌ Oxidation Product Of M3 M6 [periplasm]. Oxidation Product Of M3 M6 diffusion extracellular to periplasm, no gene assigned.
- 4-Aminobenzoylglycine Glucuronide [extracellular space] ⇌ 4-Aminobenzoylglycine Glucuronide [periplasm]. 4-Aminobenzoylglycine Glucuronide diffusion extracellular to periplasm, no gene assigned.
- 4-Aminobenzoylglycine Glucuronide [periplasm] + H+ [periplasm] → 4-Aminobenzoylglycine Glucuronide [cytosol] + H+ [cytosol]. Glucuronate transport in via proton symport 4-Aminobenzoylglycine Glucuronide, periplasmatic, no gene assigned.
- 4-Aminobenzoylglycine [cytosol] → 4-Aminobenzoylglycine [periplasm]. beta-glucuronidase reaction product export 4-Aminobenzoylglycine, periplasmatic, no gene assigned.
- 4-Aminobenzoylglycine [extracellular space] ⇌ 4-Aminobenzoylglycine [periplasm]. 4-Aminobenzoylglycine diffusion extracellular to periplasm, no gene assigned.
- 7-Amino Nitrozepam [extracellular space] ⇌ 7-Amino Nitrozepam [periplasm]. 7-Amino Nitrozepam diffusion extracellular to periplasm, no gene assigned.
- L-arabinose [extracellular space] ⇌ L-arabinose [periplasm]. L-arabinose diffusion extracellular to periplasm, no gene assigned.
- L-arabinose [periplasm] + ATP [cytosol] + H2O [cytosol] → ADP [cytosol] + L-arabinose [cytosol] + H+ [cytosol] + phosphate [cytosol]. L-arabinose transport via ABC system, periplasmatic (EC 3.6.3.17), no gene assigned.
- L-arabinose [periplasm] + H+ [periplasm] ⇌ L-arabinose [cytosol] + H+ [cytosol]. L-arabinose transport via proton symport, periplasmatic, no gene assigned.
- Arbutin [extracellular space] ⇌ Arbutin [periplasm]. Arbutin diffusion extracellular to periplasm, no gene assigned.
- Arbutin [periplasm] + Phosphoenolpyruvate [cytosol] → Arbutin 6-phosphate [cytosol] + Pyruvate [cytosol]. arbutin transport via PEP:Pyr PTS, periplasmatic, no gene assigned.
- L-arginine [extracellular space] ⇌ L-arginine [periplasm]. L-arginine diffusion extracellular to periplasm, no gene assigned.
- L-arginine [periplasm] + Ornithine [cytosol] ⇌ L-arginine [cytosol] + Ornithine [periplasm]. Y+Lat2 Utilized Transport, periplasmatic, no gene assigned.
- ATP [cytosol] + H2O [cytosol] + Ornithine [periplasm] → ADP [cytosol] + H+ [cytosol] + Ornithine [cytosol] + phosphate [cytosol]. ornithine transport via ABC system, periplasmatic (EC 3.6.3.21), no gene assigned.
- Ornithine [cytosol] + Putrescine [periplasm] ⇌ Ornithine [periplasm] + Putrescine [cytosol]. putrescine/ornithine antiporter, periplasmatic, no gene assigned.
- Ornithine [extracellular space] ⇌ Ornithine [periplasm]. Ornithine diffusion extracellular to periplasm, no gene assigned.
- Putrescine [cytosol] → Putrescine [periplasm]. putrescine excretion (cytosol to extracellular), periplasmatic, no gene assigned.
- ATP [cytosol] + H2O [cytosol] + Putrescine [periplasm] → ADP [cytosol] + H+ [cytosol] + phosphate [cytosol] + Putrescine [cytosol]. Putrescine-ABC transport, periplasmatic (EC 3.6.3.31), no gene assigned.
- H+ [periplasm] + Putrescine [periplasm] → H+ [cytosol] + Putrescine [cytosol]. putrescine transport in via proton symport, periplasmatic, no gene assigned.
- Putrescine [extracellular space] ⇌ Putrescine [periplasm]. Putrescine diffusion extracellular to periplasm, no gene assigned.
- L-asparagine [extracellular space] ⇌ L-asparagine [periplasm]. L-asparagine diffusion extracellular to periplasm, no gene assigned.
- L-asparagine [periplasm] + H+ [periplasm] ⇌ L-asparagine [cytosol] + H+ [cytosol]. L-asparagine reversible transport via proton symport, periplasmatic, no gene assigned.
- arsenite [extracellular space] ⇌ arsenite [periplasm]. arsenite diffusion extracellular to periplasm, no gene assigned.
- arsenite [periplasm] ⇌ arsenite [cytosol]. arsenite transport via diffusion, periplasmatic, no gene assigned.
- arsenate [extracellular space] ⇌ arsenate [periplasm]. arsenate diffusion extracellular to periplasm, no gene assigned.
- arsenate [periplasm] ⇌ arsenate [cytosol]. Arsenate transport via permease, periplasmatic, no gene assigned.
- L-aspartate [extracellular space] ⇌ L-aspartate [periplasm]. L-aspartate diffusion extracellular to periplasm, no gene assigned.
- L-aspartate [periplasm] + ATP [cytosol] + H2O [cytosol] → ADP [cytosol] + L-aspartate [cytosol] + H+ [cytosol] + phosphate [cytosol]. L-aspartate transport via ABC system, periplasmatic (EC 3.6.3.21), no gene assigned.
- L-aspartate [periplasm] + 2 H+ [periplasm] → L-aspartate [cytosol] + 2 H+ [cytosol]. Aspartate transport via proton symport (2 H) irreversible, periplasmatic, no gene assigned.
- L-aspartate [periplasm] + 3 H+ [periplasm] → L-aspartate [cytosol] + 3 H+ [cytosol]. L-asparate transport via proton symport (3 H), periplasmatic, no gene assigned.
- atorvastatin-acid [cytosol] → atorvastatin-acid [periplasm]. beta-glucuronidase reaction product export atorvastatin-acid, periplasmatic, no gene assigned.
- atorvastatin-acid [extracellular space] ⇌ atorvastatin-acid [periplasm]. atorvastatin-acid diffusion extracellular to periplasm, no gene assigned.
- atorvastatin-acyl-glucuronide / G2 [extracellular space] ⇌ atorvastatin-acyl-glucuronide / G2 [periplasm]. atorvastatin-acyl-glucuronide / G2 diffusion extracellular to periplasm, no gene assigned.
- atorvastatin-acyl-glucuronide / G2 [periplasm] + H+ [periplasm] → atorvastatin-acyl-glucuronide / G2 [cytosol] + H+ [cytosol]. Glucuronate transport in via proton symport atorvastatin-acyl-glucuronide / G2, periplasmatic, no gene assigned.
- atorvastatin-ether-glucuronide -G1 [extracellular space] ⇌ atorvastatin-ether-glucuronide -G1 [periplasm]. atorvastatin-ether-glucuronide -G1 diffusion extracellular to periplasm, no gene assigned.
- atorvastatin-ether-glucuronide -G1 [periplasm] + H+ [periplasm] → atorvastatin-ether-glucuronide -G1 [cytosol] + H+ [cytosol]. Glucuronate transport in via proton symport atorvastatin-ether-glucuronide -G1, periplasmatic, no gene assigned.
- atorvastatin-lactone-ether-glucuronide / G3 [extracellular space] ⇌ atorvastatin-lactone-ether-glucuronide / G3 [periplasm]. atorvastatin-lactone-ether-glucuronide / G3 diffusion extracellular to periplasm, no gene assigned.
- atorvastatin-lactone-ether-glucuronide / G3 [periplasm] + H+ [periplasm] → atorvastatin-lactone-ether-glucuronide / G3 [cytosol] + H+ [cytosol]. Glucuronate transport in via proton symport atorvastatin-lactone-ether-glucuronide / G3, periplasmatic, no gene assigned.
- atorvastatin-lactone [cytosol] → atorvastatin-lactone [periplasm]. beta-glucuronidase reaction product export atorvastatin-lactone, periplasmatic, no gene assigned.
- atorvastatin-lactone [extracellular space] ⇌ atorvastatin-lactone [periplasm]. atorvastatin-lactone diffusion extracellular to periplasm, no gene assigned.
- Bis-(P-Hydroxy-Phenyl)-Pyridyl-2-Methane Glucuronide [extracellular space] ⇌ Bis-(P-Hydroxy-Phenyl)-Pyridyl-2-Methane Glucuronide [periplasm]. Bis-(P-Hydroxy-Phenyl)-Pyridyl-2-Methane Glucuronide diffusion extracellular to periplasm, no gene assigned.
- Bis-(P-Hydroxy-Phenyl)-Pyridyl-2-Methane Glucuronide [periplasm] + H+ [periplasm] → Bis-(P-Hydroxy-Phenyl)-Pyridyl-2-Methane Glucuronide [cytosol] + H+ [cytosol]. Glucuronate transport in via proton symport Bis-(P-Hydroxy-Phenyl)-Pyridyl-2-Methane Glucuronide, periplasmatic, no gene assigned.
- (Bis-(P-Hydroxyphenyl)-Pyridyl-2-Methane [cytosol] → (Bis-(P-Hydroxyphenyl)-Pyridyl-2-Methane [periplasm]. beta-glucuronidase reaction product export (Bis-(P-Hydroxyphenyl)-Pyridyl-2-Methane, periplasmatic, no gene assigned.
- (Bis-(P-Hydroxyphenyl)-Pyridyl-2-Methane [extracellular space] ⇌ (Bis-(P-Hydroxyphenyl)-Pyridyl-2-Methane [periplasm]. (Bis-(P-Hydroxyphenyl)-Pyridyl-2-Methane diffusion extracellular to periplasm, no gene assigned.
- BILR 355 [cytosol] → BILR 355 [periplasm]. beta-glucuronidase reaction product export BILR 355, periplasmatic, no gene assigned.
- BILR 355 [extracellular space] ⇌ BILR 355 [periplasm]. BILR 355 diffusion extracellular to periplasm, no gene assigned.
- BILR M10 [extracellular space] ⇌ BILR M10 [periplasm]. BILR M10 diffusion extracellular to periplasm, no gene assigned.
- BILR M10 [periplasm] + H+ [periplasm] → BILR M10 [cytosol] + H+ [cytosol]. Glucuronate transport in via proton symport BILR M10, periplasmatic, no gene assigned.
- BILR M12 [extracellular space] ⇌ BILR M12 [periplasm]. BILR M12 diffusion extracellular to periplasm, no gene assigned.
- BILR M12 [periplasm] + H+ [periplasm] → BILR M12 [cytosol] + H+ [cytosol]. Glucuronate transport in via proton symport BILR M12, periplasmatic, no gene assigned.
- BILR M14 [cytosol] → BILR M14 [periplasm]. beta-glucuronidase reaction product export BILR M14, periplasmatic, no gene assigned.
- BILR M14 [extracellular space] ⇌ BILR M14 [periplasm]. BILR M14 diffusion extracellular to periplasm, no gene assigned.
- BILR M15 [extracellular space] ⇌ BILR M15 [periplasm]. BILR M15 diffusion extracellular to periplasm, no gene assigned.
- BILR M15 [periplasm] + H+ [periplasm] → BILR M15 [cytosol] + H+ [cytosol]. Glucuronate transport in via proton symport BILR M15, periplasmatic, no gene assigned.
- BILR M16 [extracellular space] ⇌ BILR M16 [periplasm]. BILR M16 diffusion extracellular to periplasm, no gene assigned.
- BILR M16 [periplasm] + H+ [periplasm] → BILR M16 [cytosol] + H+ [cytosol]. Glucuronate transport in via proton symport BILR M16, periplasmatic, no gene assigned.
- BILR M7 [cytosol] → BILR M7 [periplasm]. beta-glucuronidase reaction product export BILR M7, periplasmatic, no gene assigned.
- BILR M7 [extracellular space] ⇌ BILR M7 [periplasm]. BILR M7 diffusion extracellular to periplasm, no gene assigned.
- Bosentan Glucuronide [extracellular space] ⇌ Bosentan Glucuronide [periplasm]. Bosentan Glucuronide diffusion extracellular to periplasm, no gene assigned.
- Bosentan Glucuronide [periplasm] + H+ [periplasm] → Bosentan Glucuronide [cytosol] + H+ [cytosol]. Glucuronate transport in via proton symport Bosentan Glucuronide, periplasmatic, no gene assigned.
- Bosentan [cytosol] → Bosentan [periplasm]. beta-glucuronidase reaction product export Bosentan, periplasmatic, no gene assigned.
- Bosentan [extracellular space] ⇌ Bosentan [periplasm]. Bosentan diffusion extracellular to periplasm, no gene assigned.
- Biotin [extracellular space] ⇌ Biotin [periplasm]. Biotin diffusion extracellular to periplasm, no gene assigned.
- Biotin [periplasm] ⇌ Biotin [cytosol]. Biotin uptake via permease (reversible), periplasmatic, no gene assigned.
- butanesulfonate [extracellular space] ⇌ butanesulfonate [periplasm]. butanesulfonate diffusion extracellular to periplasm, no gene assigned.
- ATP [cytosol] + butanesulfonate [periplasm] + H2O [cytosol] → ADP [cytosol] + butanesulfonate [cytosol] + H+ [cytosol] + phosphate [cytosol]. butanesulfonate transport via ABC system, periplasmatic, no gene assigned.
- Butyrate [extracellular space] ⇌ Butyrate [periplasm]. butyrate diffusion extracellular to periplasm, no gene assigned.
- Butyrate [periplasm] + H+ [periplasm] ⇌ Butyrate [cytosol] + H+ [cytosol]. Butyrate Transport via Proton Symport, Reversible, periplasmatic, no gene assigned.
- Benzamide [periplasm] + H+ [periplasm] ⇌ Benzamide [cytosol] + H+ [cytosol]. Benzamide transport via proton symport, periplasm, no gene assigned.
- Benzoic Acid Glucuronide [extracellular space] ⇌ Benzoic Acid Glucuronide [periplasm]. Benzoic Acid Glucuronide diffusion extracellular to periplasm, no gene assigned.
- Benzoic Acid Glucuronide [periplasm] + H+ [periplasm] → Benzoic Acid Glucuronide [cytosol] + H+ [cytosol]. Glucuronate transport in via proton symport Benzoic Acid Glucuronide, periplasmatic, no gene assigned.
- benzoate [cytosol] → benzoate [periplasm]. beta-glucuronidase reaction product export Benzoate, periplasmatic, no gene assigned.
- benzoate [extracellular space] ⇌ benzoate [periplasm]. benzoate diffusion extracellular to periplasm, no gene assigned.
- chenodeoxycholate [extracellular space] ⇌ chenodeoxycholate [periplasm]. chenodeoxycholate diffusion extracellular to periplasm, no gene assigned.
- chenodeoxycholate [periplasm] + H+ [periplasm] ⇌ chenodeoxycholate [cytosol] + H+ [cytosol]. Bile acid transport, chenodeoxycholate, periplasmatic, no gene assigned.
- calcium(2+) [extracellular space] ⇌ calcium(2+) [periplasm]. calcium(2+) diffusion extracellular to periplasm (EC 3.6.3.8), no gene assigned.
- calcium(2+) [periplasm] + H+ [cytosol] → calcium(2+) [cytosol] + H+ [periplasm]. Calcium transport via proton antiport, irreversible, periplasmatic, no gene assigned.
- S-carboxy ibuprofen glucuronide [extracellular space] ⇌ S-carboxy ibuprofen glucuronide [periplasm]. S-carboxy ibuprofen glucuronide diffusion extracellular to periplasm, no gene assigned.
- S-carboxy ibuprofen glucuronide [periplasm] + H+ [periplasm] → S-carboxy ibuprofen glucuronide [cytosol] + H+ [cytosol]. Glucuronate transport in via proton symport (in),S-carboxy ibuprofen glucuronide, periplasmatic, no gene assigned.
- S-carboxy ibuprofen [cytosol] → S-carboxy ibuprofen [periplasm]. beta-glucuronidase reaction product export,S-carboxy ibuprofen, periplasmatic, no gene assigned.
- S-carboxy ibuprofen [extracellular space] ⇌ S-carboxy ibuprofen [periplasm]. S-carboxy ibuprofen diffusion extracellular to periplasm, no gene assigned.
- Cob(I)alamin [extracellular space] ⇌ Cob(I)alamin [periplasm]. Cob(I)alamin diffusion extracellular to periplasm, no gene assigned.
- ATP [cytosol] + Cob(I)alamin [periplasm] + H2O [cytosol] → ADP [cytosol] + Cob(I)alamin [cytosol] + H+ [cytosol] + phosphate [cytosol]. Cob(1)alamin transport via ABC system, periplasmatic (EC 3.6.3.33), no gene assigned.
- Cob(I)alamin [cytosol] → Cob(I)alamin [periplasm]. Cobalamin secretion, periplasmatic, no gene assigned.
- Cob(II)alamin [extracellular space] ⇌ Cob(II)alamin [periplasm]. Cob(II)alamin diffusion extracellular to periplasm, no gene assigned.
- ATP [cytosol] + Cob(II)alamin [periplasm] + H2O [cytosol] → ADP [cytosol] + Cob(II)alamin [cytosol] + H+ [cytosol] + phosphate [cytosol]. Cob(II)alamin transport via ABC system, periplasmatic, no gene assigned.
- Carbamazepine Glucuronide [extracellular space] ⇌ Carbamazepine Glucuronide [periplasm]. Carbamazepine Glucuronide diffusion extracellular to periplasm, no gene assigned.
- Carbamazepine Glucuronide [periplasm] + H+ [periplasm] → Carbamazepine Glucuronide [cytosol] + H+ [cytosol]. Glucuronate transport in via proton symport Carbamazepine Glucuronide, periplasmatic, no gene assigned.
- Carbamazepine [cytosol] → Carbamazepine [periplasm]. beta-glucuronidase reaction product export Carbamazepine, periplasmatic, no gene assigned.
- Carbamazepine [extracellular space] ⇌ Carbamazepine [periplasm]. Carbamazepine diffusion extracellular to periplasm, no gene assigned.
- ATP [cytosol] + Cadmium [cytosol] + H2O [cytosol] → ADP [cytosol] + Cadmium [periplasm] + H+ [cytosol] + phosphate [cytosol]. cadmium transport out via ABC system, periplasmatic, no gene assigned.
- Cadmium [extracellular space] ⇌ Cadmium [periplasm]. Cadmium diffusion extracellular to periplasm, no gene assigned.
- CD6168 Glucuronide [extracellular space] ⇌ CD6168 Glucuronide [periplasm]. CD6168 Glucuronide diffusion extracellular to periplasm, no gene assigned.
- CD6168 Glucuronide [periplasm] + H+ [periplasm] → CD6168 Glucuronide [cytosol] + H+ [cytosol]. Glucuronate transport in via proton symport CD6168 Glucuronide, periplasmatic, no gene assigned.
- CD6168 [cytosol] → CD6168 [periplasm]. beta-glucuronidase reaction product export CD6168, periplasmatic, no gene assigned.
- CD6168 [extracellular space] ⇌ CD6168 [periplasm]. CD6168 diffusion extracellular to periplasm, no gene assigned.
- cellobiose [extracellular space] ⇌ cellobiose [periplasm]. cellobiose diffusion extracellular to periplasm, no gene assigned.
- cellobiose [periplasm] + Phosphoenolpyruvate [cytosol] → 6-Phospho-beta-D-glucosyl-(1,4)-D-glucose [cytosol] + Pyruvate [cytosol]. cellobiose transport via PEPPyr PTS, periplasmatic, no gene assigned.
- L-cysteinylglycine [extracellular space] ⇌ L-cysteinylglycine [periplasm]. L-cysteinylglycine diffusion extracellular to periplasm, no gene assigned.
- ATP [cytosol] + L-cysteinylglycine [periplasm] + H2O [cytosol] → ADP [cytosol] + L-cysteinylglycine [cytosol] + H+ [cytosol] + phosphate [cytosol]. L-cysteinylglycine transport via ABC system, periplasmatic, no gene assigned.
- Chloramphenicol 3-Glucuronide [extracellular space] ⇌ Chloramphenicol 3-Glucuronide [periplasm]. Chloramphenicol 3-Glucuronide diffusion extracellular to periplasm, no gene assigned.
- Chloramphenicol 3-Glucuronide [periplasm] + H+ [periplasm] → Chloramphenicol 3-Glucuronide [cytosol] + H+ [cytosol]. Glucuronate transport in via proton symport Chloramphenicol 3-Glucuronide, periplasmatic, no gene assigned.
- Chloramphenicol [cytosol] → Chloramphenicol [periplasm]. beta-glucuronidase reaction product export Chloramphenicol, periplasmatic, no gene assigned.
- Chloramphenicol [extracellular space] ⇌ Chloramphenicol [periplasm]. Chloramphenicol diffusion extracellular to periplasm, no gene assigned.
- Cholate [extracellular space] ⇌ Cholate [periplasm]. Cholate diffusion extracellular to periplasm, no gene assigned.
- Cholate [periplasm] + H+ [periplasm] ⇌ Cholate [cytosol] + H+ [cytosol]. Bile acid transport, cholate, periplasmatic, no gene assigned.
- Choline [extracellular space] ⇌ Choline [periplasm]. Choline diffusion extracellular to periplasm, no gene assigned.
- Choline [periplasm] + H+ [periplasm] ⇌ Choline [cytosol] + H+ [cytosol]. choline transport via proton symport, reversible, periplasmatic, no gene assigned.
- Citrate [extracellular space] ⇌ Citrate [periplasm]. Citrate diffusion extracellular to periplasm, no gene assigned.
- Citrate [periplasm] + Succinate [cytosol] ⇌ Citrate [cytosol] + Succinate [periplasm]. Citrate transport via succinate antiport, periplasmatic, no gene assigned.
- 2 H+ [periplasm] + Succinate [periplasm] → 2 H+ [cytosol] + Succinate [cytosol]. succinate transport via proton symport (2 H), periplasmatic, no gene assigned.
- Succinate [cytosol] ⇌ Succinate [periplasm]. Succinate transport via diffusion, periplasmatic, no gene assigned.
- 3 H+ [periplasm] + Succinate [periplasm] → 3 H+ [cytosol] + Succinate [cytosol]. Succintate transport via proton symport (3 H), periplasmatic, no gene assigned.
- Succinate [extracellular space] ⇌ Succinate [periplasm]. Succinate diffusion extracellular to periplasm, no gene assigned.
- ATP [cytosol] + 2 Citrate [periplasm] + Fe3+ [periplasm] + H2O [cytosol] → ADP [cytosol] + 2 Citrate [cytosol] + Fe3+ [cytosol] + H+ [cytosol] + phosphate [cytosol]. iron (III) dicitrate transport via ABC system, periplasmatic, no gene assigned.
- Carboxycelecoxib Glucuronide [extracellular space] ⇌ Carboxycelecoxib Glucuronide [periplasm]. Carboxycelecoxib Glucuronide diffusion extracellular to periplasm, no gene assigned.
- Carboxycelecoxib Glucuronide [periplasm] + H+ [periplasm] → Carboxycelecoxib Glucuronide [cytosol] + H+ [cytosol]. Glucuronate transport in via proton symport Carboxycelecoxib Glucuronide, periplasmatic, no gene assigned.
- Carboxycelecoxib [cytosol] → Carboxycelecoxib [periplasm]. beta-glucuronidase reaction product export Carboxycelecoxib, periplasmatic, no gene assigned.
- Carboxycelecoxib [extracellular space] ⇌ Carboxycelecoxib [periplasm]. Carboxycelecoxib diffusion extracellular to periplasm, no gene assigned.
- Celecoxib Glucuronide [extracellular space] ⇌ Celecoxib Glucuronide [periplasm]. Celecoxib Glucuronide diffusion extracellular to periplasm, no gene assigned.
- Celecoxib Glucuronide [periplasm] + H+ [periplasm] → Celecoxib Glucuronide [cytosol] + H+ [cytosol]. Glucuronate transport in via proton symport Celecoxib Glucuronide, periplasmatic, no gene assigned.
- Celecoxib [cytosol] → Celecoxib [periplasm]. beta-glucuronidase reaction product export Celecoxib, periplasmatic, no gene assigned.
- Celecoxib [extracellular space] ⇌ Celecoxib [periplasm]. Celecoxib diffusion extracellular to periplasm, no gene assigned.
- Clopidogrel Carboxylic Acid [cytosol] → Clopidogrel Carboxylic Acid [periplasm]. beta-glucuronidase reaction product export Clopidogrel Carboxylic Acid, periplasmatic, no gene assigned.
- Clopidogrel Carboxylic Acid [extracellular space] ⇌ Clopidogrel Carboxylic Acid [periplasm]. Clopidogrel Carboxylic Acid diffusion extracellular to periplasm, no gene assigned.
- Clopidogrel Acyl-Beta-D-Glucuronide [extracellular space] ⇌ Clopidogrel Acyl-Beta-D-Glucuronide [periplasm]. Clopidogrel Acyl-Beta-D-Glucuronide diffusion extracellular to periplasm, no gene assigned.
- Clopidogrel Acyl-Beta-D-Glucuronide [periplasm] + H+ [periplasm] → Clopidogrel Acyl-Beta-D-Glucuronide [cytosol] + H+ [cytosol]. Glucuronate transport in via proton symport Clopidogrel Acyl-Beta-D-Glucuronide, periplasmatic, no gene assigned.
- Chloride [extracellular space] ⇌ Chloride [periplasm]. Chloride diffusion extracellular to periplasm, no gene assigned.
- Chloride [periplasm] ⇌ Chloride [cytosol]. Major Facilitator(MFS) TCDB:2.A.1.14.6, periplasmatic, no gene assigned.
- CO2 [extracellular space] ⇌ CO2 [periplasm]. carbon dioxide diffusion extracellular to periplasm, no gene assigned.
- CO2 [periplasm] ⇌ CO2 [cytosol]. CO2 Transporter via Diffusion, periplasmatic, no gene assigned.
- Co2+ [extracellular space] ⇌ Co2+ [periplasm]. Co2+ diffusion extracellular to periplasm, no gene assigned.
- Co2+ [cytosol] ⇌ Co2+ [periplasm]. cobalt transport in/out via permease (no H+), periplasmatic, no gene assigned.
- L-Carnitine [extracellular space] ⇌ L-Carnitine [periplasm]. L-Carnitine diffusion extracellular to periplasm, no gene assigned.
- L-Carnitine [periplasm] + gamma-butyrobetaine [cytosol] ⇌ L-Carnitine [cytosol] + gamma-butyrobetaine [periplasm]. Carnitine/butyrobetaine antiporter, periplasmatic, no gene assigned.

Subsystem: Transport, periplasmatic